A KEGG organism pathway
Organism: Bacillus cereus B4264 (Prokaryotes > Bacteria > Bacilli > Bacillus)
Genes are placed on KEGG's reference pathway by orthology. The organism may not use every step.

Reactions
* 5-Aminopentanoate <=> 5-Oxopentanoate. 5-Aminopentanoate + 2-Oxoglutarate <=> 5-Oxopentanoate + L-Glutamate (R02274, EC 2.6.1.48). Catalysed by 4-aminobutyrate aminotransferase / (S)-3-amino-2-methylpropionate transaminase / 5-aminovalerate transaminase: gabT (BCB4264_A0371).
* 5-Oxopentanoate <=> Glutarate. 5-Oxopentanoate + NAD+ + H2O <=> Glutarate + NADH + H+ (R02401, EC 1.2.1.20). Catalysed by succinate-semialdehyde dehydrogenase / glutarate-semialdehyde dehydrogenase: gabD (BCB4264_A0373).
* Acetoacetyl-CoA => Acetyl-CoA. 2 Acetyl-CoA <=> CoA + Acetoacetyl-CoA (R00238, EC 2.3.1.9). Catalysed by acetyl-CoA C-acetyltransferase: BCB4264_A4129, BCB4264_A5467, BCB4264_A3735.
* L-Lysine <=> D-Lysine (R00460, EC 5.1.1.10). Catalysed by amino-acid racemase: BCB4264_A4865, BCB4264_A2205.
* [Dihydrolipoyllysine-residue succinyltransferase] S-glutaryldihydrolipoyllysine => Glutaryl-CoA. Glutaryl-CoA + Enzyme N6-(dihydrolipoyl)lysine <=> CoA + [Dihydrolipoyllysine-residue succinyltransferase] S-glutaryldihydrolipoyllysine (R02571, EC 2.3.1.61). Catalysed by 2-oxoglutarate dehydrogenase E2 component (dihydrolipoamide succinyltransferase): odhB (BCB4264_A1313).
* Enzyme N6-(dihydrolipoyl)lysine => Enzyme N6-(lipoyl)lysine. Enzyme N6-(dihydrolipoyl)lysine + NAD+ <=> Enzyme N6-(lipoyl)lysine + NADH + H+ (R07618, EC 1.8.1.4). Catalysed by dihydrolipoyl dehydrogenase: acoL (BCB4264_A2782), bfmbC (BCB4264_A4273), pdhD (BCB4264_A4072).
* L-Lysine <=> (3S)-3,6-Diaminohexanoate (R00461, EC 5.4.3.2). Catalysed by lysine 2,3-aminomutase: kamA (BCB4264_A2281).
* Acetoacetate + Butanoyl-CoA => Acetoacetyl-CoA. Butanoyl-CoA + Acetoacetate <=> Butanoic acid + Acetoacetyl-CoA (R01365, EC 2.8.3.9). Catalysed by acetate CoA/acetoacetate CoA-transferase alpha subunit: atoD (BCB4264_A2276); acetate CoA/acetoacetate CoA-transferase beta subunit: BCB4264_A2277.
* D-Lysine <=> 6-Amino-2-oxohexanoate. D-Lysine + 2-Oxo acid <=> 6-Amino-2-oxohexanoate + D-Amino acid (R02851, EC 2.6.1.21). Catalysed by D-alanine transaminase: dat1 (BCB4264_A2238), dat2 (BCB4264_A5356).
* 4-Trimethylammoniobutanal => 4-Trimethylammoniobutanoate. 4-Trimethylammoniobutanal + NAD+ + H2O <=> 4-Trimethylammoniobutanoate + NADH + H+ (R03283, EC 1.2.1.3). Catalysed by aldehyde dehydrogenase (NAD+): dhaS (BCB4264_A3662), BCB4264_A1336, BCB4264_A2843.

This pathway is Lysine degradation - Bacillus cereus B4264.
KEGG pathway bcb00310
Class: Metabolism > Amino acid metabolism
